Vitamin B6 metabolism in Mycobacterium canettii CIPT 140070017
Subsystem of Path2Models BMID000000142339, a genome-scale metabolic model of Mycobacterium canettii CIPT 140070017. It holds 8 reactions and 5 genes.
The model assigns no subsystems; reactions are grouped by the KEGG pathway of their KEGG reaction, so a group may be only a fragment of its pathway. Arrows are two-way because the pipeline did not curate directions.

1. Pyridoxamine:oxygen oxidoreductase (deaminating), EC 1.4.3.5
   H2O + dioxygen + pyridoxaminium(1+) <-> NH4(+) + hydrogen peroxide + pyridoxal  (intracellular)
   Genes: BN45_51000

2. Pyridoxamine-5'-phosphate:oxygen oxidoreductase (deaminating), EC 1.4.3.5
   H2O + pyridoxamine 5'-phosphate(1-) + dioxygen <-> NH4(+) + pyridoxal 5'-phosphate + hydrogen peroxide  (intracellular)
   Genes: BN45_51000

3. Pyridoxal 5-phosphate synthase, EC 4.3.3.6
   H(+) + pyridoxal 5'-phosphate + 3 H2O + L-glutamate + phosphate <-> D-ribulose 5-phosphate(2-) + L-glutamine zwitterion + D-glyceraldehyde 3-phosphate  (intracellular)
   Genes: BN45_50996 or BN45_50998

4. Pyridoxine 5-phosphate:oxygen oxidoreductase, EC 1.4.3.5
   dioxygen + pyridoxine 5'-phosphate(2-) <-> pyridoxal 5'-phosphate + hydrogen peroxide  (intracellular)
   Genes: BN45_51000

5. Pyridoxine:oxygen oxidoreductase (deaminating), EC 1.1.3.12, 1.4.3.5
   dioxygen + pyridoxine <-> hydrogen peroxide + pyridoxal  (intracellular)
   Genes: BN45_51000

6. Pyridoxine:NADP+ 4-oxidoreductase, EC 1.1.1.65
   H(+) + pyridoxal + NADPH <-> pyridoxine + NADP(+)  (intracellular)
   Genes: BN45_51000

7. O-Phospho-4-hydroxy-L-threonine phospho-lyase (adding water), EC 4.2.3.1
   H2O + 4-(phosphonooxy)-L-threonine <-> 4-hydroxy-L-threonine + phosphate  (intracellular)
   Genes: BN45_30367

8. O-Phospho-4-hydroxy-L-threonine:2-oxoglutarate aminotransferase, EC 2.6.1.52
   2-oxoglutarate + 4-(phosphonooxy)-L-threonine <-> (R)-3-hydroxy-2-oxo-4-(phosphonatoooxy)butanoate + L-glutamate  (intracellular)
   Genes: BN45_20174